One subsystem of AGORA2 Streptococcus pneumoniae Taiwan19F 14, a genome-scale metabolic model of Streptococcus pneumoniae Taiwan19F 14, version 2.01: 6 reactions and 4 genes.

- L-arabinitol + NADP+ ⇌ L-arabinose + H+ + NADPH in the cytosol. L-arabinitol:NADP oxidoreductase (EC 1.1.1.21), encoded by SPT_RS03970.
- L-arabinose ⇌ L-Ribulose in the cytosol. L-arabinose isomerase (EC 5.3.1.4), no gene assigned.
- 2-Dehydro-3-deoxy-D-gluconate + ATP → 2-Dehydro-3-deoxy-D-gluconate 6-phosphate + ADP + H+ in the cytosol. 2-dehydro-3-deoxygluconokinase (EC 2.7.1.178, 2.7.1.45), encoded by SPT_RS01860.
- L-Ribulose 5-phosphate ⇌ L-Xylulose 5-phosphate in the cytosol. L-ribulose-5-phosphate 3-epimerase (EC 5.1.3.22, 5.-.-.-), encoded by 487213.3.1993_38.peg.
- L-Ribulose 5-phosphate ⇌ D-xylulose 5-phosphate(2-) in the cytosol. L-ribulose-phosphate 4-epimerase (EC 5.1.3.4), encoded by SPT_RS10045.
- aldehydo-D-xylose ⇌ D-xylulose in the cytosol. xylose isomerase (EC 5.3.1.5), no gene assigned.

Subsystem: Pentose and glucuronate interconversions